Pathway: Metabolic pathways - Vreelandella titanicae (part 1 of 10)
KEGG pathway htt01100
Organism: Vreelandella titanicae (Prokaryotes > Bacteria > other Gammaproteobacteria > Vreelandella)
Genes are placed on KEGG's reference pathway by orthology. The organism may not use every step.
Only part of this genome's gene assignments is listed here.
Class: Pathway map

Fatty acid biosynthesis, elongation (module M00083, complete in this genome)
Step 1: Acetyl-[acyl-carrier protein] + Malonyl-[acyl-carrier protein] <=> Acetoacetyl-[acp]. Acetyl-[acyl-carrier protein] + Malonyl-[acyl-carrier protein] <=> Acetoacetyl-[acp] + CO2 + Acyl-carrier protein (R04355, EC 2.3.1.179, 2.3.1.41). Catalysed by 3-oxoacyl-[acyl-carrier-protein] synthase I: fabB (HZS52_03650); 3-oxoacyl-[acyl-carrier-protein] synthase II: fabF (HZS52_10895), fabF (HZS52_18970), HZS52_24165.
Step 2: Acetoacetyl-[acp] <=> (3R)-3-Hydroxybutanoyl-[acyl-carrier protein]. (3R)-3-Hydroxybutanoyl-[acyl-carrier protein] + NADP+ <=> Acetoacetyl-[acp] + NADPH + H+ (R04533, EC 1.1.1.100). Catalysed by 3-oxoacyl-[acyl-carrier protein] reductase: HZS52_05115, HZS52_05480, HZS52_06785, HZS52_09000, HZS52_13710, HZS52_18000, fabG (HZS52_18980).
Step 3: (3R)-3-Hydroxybutanoyl-[acyl-carrier protein] <=> But-2-enoyl-[acyl-carrier protein]. (3R)-3-Hydroxybutanoyl-[acyl-carrier protein] <=> But-2-enoyl-[acyl-carrier protein] + H2O (R04428, EC 4.2.1.59). Catalysed by 3-hydroxyacyl-[acyl-carrier protein] dehydratase / trans-2-decenoyl-[acyl-carrier protein] isomerase: fabA (HZS52_03645); 3-hydroxyacyl-[acyl-carrier-protein] dehydratase: fabZ (HZS52_01385).
Step 4: But-2-enoyl-[acyl-carrier protein] <=> Butyryl-[acp]. Butyryl-[acp] + NAD+ <=> But-2-enoyl-[acyl-carrier protein] + NADH + H+ (R04429, EC 1.3.1.9). Catalysed by enoyl-[acyl-carrier protein] reductase / trans-2-enoyl-CoA reductase (NAD+): HZS52_11895.
Step 5: Butyryl-[acp] + Malonyl-[acyl-carrier protein] <=> 3-Oxohexanoyl-[acp]. Butyryl-[acp] + Malonyl-[acyl-carrier protein] <=> 3-Oxohexanoyl-[acp] + CO2 + Acyl-carrier protein (R04952, EC 2.3.1.179, 2.3.1.41). Catalysed by 3-oxoacyl-[acyl-carrier-protein] synthase I: fabB; 3-oxoacyl-[acyl-carrier-protein] synthase II: fabF, HZS52_24165.
Step 6: 3-Oxohexanoyl-[acp] <=> (3R)-3-Hydroxyhexanoyl-[acyl-carrier protein]. (3R)-3-Hydroxyhexanoyl-[acyl-carrier protein] + NADP+ <=> 3-Oxohexanoyl-[acp] + NADPH + H+ (R04953, EC 1.1.1.100). Catalysed by 3-oxoacyl-[acyl-carrier protein] reductase: HZS52_05115, HZS52_05480, HZS52_06785, HZS52_09000, HZS52_13710, HZS52_18000, fabG.
Step 7: (3R)-3-Hydroxyhexanoyl-[acyl-carrier protein] <=> trans-Hex-2-enoyl-[acp]. (3R)-3-Hydroxyhexanoyl-[acyl-carrier protein] <=> trans-Hex-2-enoyl-[acp] + H2O (R04954, EC 4.2.1.59). Catalysed by 3-hydroxyacyl-[acyl-carrier protein] dehydratase / trans-2-decenoyl-[acyl-carrier protein] isomerase: fabA; 3-hydroxyacyl-[acyl-carrier-protein] dehydratase: fabZ.
Step 8: trans-Hex-2-enoyl-[acp] <=> Hexanoyl-[acp]. Hexanoyl-[acp] + NAD+ <=> trans-Hex-2-enoyl-[acp] + NADH + H+ (R04955, EC 1.3.1.9). Catalysed by enoyl-[acyl-carrier protein] reductase / trans-2-enoyl-CoA reductase (NAD+): HZS52_11895.
Step 9: Hexanoyl-[acp] + Malonyl-[acyl-carrier protein] <=> 3-Oxooctanoyl-[acp]. Hexanoyl-[acp] + Malonyl-[acyl-carrier protein] <=> 3-Oxooctanoyl-[acp] + CO2 + Acyl-carrier protein (R04957, EC 2.3.1.179, 2.3.1.41). Catalysed by 3-oxoacyl-[acyl-carrier-protein] synthase I: fabB; 3-oxoacyl-[acyl-carrier-protein] synthase II: fabF, HZS52_24165.
Step 10: 3-Oxooctanoyl-[acp] <=> (3R)-3-Hydroxyoctanoyl-[acyl-carrier protein]. (3R)-3-Hydroxyoctanoyl-[acyl-carrier protein] + NADP+ <=> 3-Oxooctanoyl-[acp] + NADPH + H+ (R04536, EC 1.1.1.100). Catalysed by 3-oxoacyl-[acyl-carrier protein] reductase: HZS52_05115, HZS52_05480, HZS52_06785, HZS52_09000, HZS52_13710, HZS52_18000, fabG.
Step 11: (3R)-3-Hydroxyoctanoyl-[acyl-carrier protein] <=> trans-Oct-2-enoyl-[acp]. (3R)-3-Hydroxyoctanoyl-[acyl-carrier protein] <=> trans-Oct-2-enoyl-[acp] + H2O (R04537, EC 4.2.1.59). Catalysed by 3-hydroxyacyl-[acyl-carrier protein] dehydratase / trans-2-decenoyl-[acyl-carrier protein] isomerase: fabA; 3-hydroxyacyl-[acyl-carrier-protein] dehydratase: fabZ.
Step 12: trans-Oct-2-enoyl-[acp] <=> Octanoyl-[acp]. Octanoyl-[acp] + NAD+ <=> trans-Oct-2-enoyl-[acp] + NADH + H+ (R04958, EC 1.3.1.9). Catalysed by enoyl-[acyl-carrier protein] reductase / trans-2-enoyl-CoA reductase (NAD+): HZS52_11895.
Step 13: Octanoyl-[acp] + Malonyl-[acyl-carrier protein] <=> 3-Oxodecanoyl-[acp]. Octanoyl-[acp] + Malonyl-[acyl-carrier protein] <=> 3-Oxodecanoyl-[acp] + CO2 + Acyl-carrier protein (R04960, EC 2.3.1.179, 2.3.1.41). Catalysed by 3-oxoacyl-[acyl-carrier-protein] synthase I: fabB; 3-oxoacyl-[acyl-carrier-protein] synthase II: fabF, HZS52_24165.
Step 14: 3-Oxodecanoyl-[acp] <=> (3R)-3-Hydroxydecanoyl-[acyl-carrier protein]. (3R)-3-Hydroxydecanoyl-[acyl-carrier protein] + NADP+ <=> 3-Oxodecanoyl-[acp] + NADPH (R04534, EC 1.1.1.100). Catalysed by 3-oxoacyl-[acyl-carrier protein] reductase: HZS52_05115, HZS52_05480, HZS52_06785, HZS52_09000, HZS52_13710, HZS52_18000, fabG.
Step 15: (3R)-3-Hydroxydecanoyl-[acyl-carrier protein] <=> trans-Dec-2-enoyl-[acp]. (3R)-3-Hydroxydecanoyl-[acyl-carrier protein] <=> trans-Dec-2-enoyl-[acp] + H2O (R04535, EC 4.2.1.59). Catalysed by 3-hydroxyacyl-[acyl-carrier protein] dehydratase / trans-2-decenoyl-[acyl-carrier protein] isomerase: fabA; 3-hydroxyacyl-[acyl-carrier-protein] dehydratase: fabZ.
Step 16: trans-Dec-2-enoyl-[acp] <=> Decanoyl-[acp]. Decanoyl-[acp] + NAD+ <=> trans-Dec-2-enoyl-[acp] + NADH + H+ (R04961, EC 1.3.1.9). Catalysed by enoyl-[acyl-carrier protein] reductase / trans-2-enoyl-CoA reductase (NAD+): HZS52_11895.
Step 17: Decanoyl-[acp] + Malonyl-[acyl-carrier protein] <=> 3-Oxododecanoyl-[acp]. Decanoyl-[acp] + Malonyl-[acyl-carrier protein] <=> 3-Oxododecanoyl-[acp] + CO2 + Acyl-carrier protein (R04963, EC 2.3.1.179, 2.3.1.41). Catalysed by 3-oxoacyl-[acyl-carrier-protein] synthase I: fabB; 3-oxoacyl-[acyl-carrier-protein] synthase II: fabF, HZS52_24165.
Step 18: 3-Oxododecanoyl-[acp] <=> (3R)-3-Hydroxydodecanoyl-[acyl-carrier protein]. (3R)-3-Hydroxydodecanoyl-[acyl-carrier protein] + NADP+ <=> 3-Oxododecanoyl-[acp] + NADPH + H+ (R04964, EC 1.1.1.100). Catalysed by 3-oxoacyl-[acyl-carrier protein] reductase: HZS52_05115, HZS52_05480, HZS52_06785, HZS52_09000, HZS52_13710, HZS52_18000, fabG.
Step 19: (3R)-3-Hydroxydodecanoyl-[acyl-carrier protein] <=> trans-Dodec-2-enoyl-[acp]. (3R)-3-Hydroxydodecanoyl-[acyl-carrier protein] <=> trans-Dodec-2-enoyl-[acp] + H2O (R04965, EC 4.2.1.59). Catalysed by 3-hydroxyacyl-[acyl-carrier protein] dehydratase / trans-2-decenoyl-[acyl-carrier protein] isomerase: fabA; 3-hydroxyacyl-[acyl-carrier-protein] dehydratase: fabZ.
Step 20: trans-Dodec-2-enoyl-[acp] <=> Dodecanoyl-[acyl-carrier protein]. Dodecanoyl-[acyl-carrier protein] + NAD+ <=> trans-Dodec-2-enoyl-[acp] + NADH + H+ (R04724, EC 1.3.1.9). Catalysed by enoyl-[acyl-carrier protein] reductase / trans-2-enoyl-CoA reductase (NAD+): HZS52_11895.
Step 21: Dodecanoyl-[acyl-carrier protein] + Malonyl-[acyl-carrier protein] <=> 3-Oxotetradecanoyl-[acp]. Dodecanoyl-[acyl-carrier protein] + Malonyl-[acyl-carrier protein] <=> 3-Oxotetradecanoyl-[acp] + CO2 + Acyl-carrier protein (R04726, EC 2.3.1.179, 2.3.1.41). Catalysed by 3-oxoacyl-[acyl-carrier-protein] synthase I: fabB; 3-oxoacyl-[acyl-carrier-protein] synthase II: fabF, HZS52_24165.
Step 22: 3-Oxotetradecanoyl-[acp] <=> (3R)-3-Hydroxytetradecanoyl-[acyl-carrier protein]. (3R)-3-Hydroxytetradecanoyl-[acyl-carrier protein] + NADP+ <=> 3-Oxotetradecanoyl-[acp] + NADPH + H+ (R04566, EC 1.1.1.100). Catalysed by 3-oxoacyl-[acyl-carrier protein] reductase: HZS52_05115, HZS52_05480, HZS52_06785, HZS52_09000, HZS52_13710, HZS52_18000, fabG.
Step 23: (3R)-3-Hydroxytetradecanoyl-[acyl-carrier protein] <=> trans-Tetradec-2-enoyl-[acp]. (3R)-3-Hydroxytetradecanoyl-[acyl-carrier protein] <=> trans-Tetradec-2-enoyl-[acp] + H2O (R04568, EC 4.2.1.59). Catalysed by 3-hydroxyacyl-[acyl-carrier protein] dehydratase / trans-2-decenoyl-[acyl-carrier protein] isomerase: fabA; 3-hydroxyacyl-[acyl-carrier-protein] dehydratase: fabZ.
Step 24: trans-Tetradec-2-enoyl-[acp] <=> Tetradecanoyl-[acp]. Tetradecanoyl-[acp] + NAD+ <=> trans-Tetradec-2-enoyl-[acp] + NADH + H+ (R04966, EC 1.3.1.9). Catalysed by enoyl-[acyl-carrier protein] reductase / trans-2-enoyl-CoA reductase (NAD+): HZS52_11895.
Step 25: Tetradecanoyl-[acp] + Malonyl-[acyl-carrier protein] <=> 3-Oxohexadecanoyl-[acp]. Tetradecanoyl-[acp] + Malonyl-[acyl-carrier protein] <=> 3-Oxohexadecanoyl-[acp] + CO2 + Acyl-carrier protein (R04968, EC 2.3.1.179, 2.3.1.41). Catalysed by 3-oxoacyl-[acyl-carrier-protein] synthase I: fabB; 3-oxoacyl-[acyl-carrier-protein] synthase II: fabF, HZS52_24165.
Step 26: 3-Oxohexadecanoyl-[acp] <=> (3R)-3-Hydroxypalmitoyl-[acyl-carrier protein]. (3R)-3-Hydroxypalmitoyl-[acyl-carrier protein] + NADP+ <=> 3-Oxohexadecanoyl-[acp] + NADPH + H+ (R04543, EC 1.1.1.100). Catalysed by 3-oxoacyl-[acyl-carrier protein] reductase: HZS52_05115, HZS52_05480, HZS52_06785, HZS52_09000, HZS52_13710, HZS52_18000, fabG.
Step 27: (3R)-3-Hydroxypalmitoyl-[acyl-carrier protein] <=> trans-Hexadec-2-enoyl-[acp]. (3R)-3-Hydroxypalmitoyl-[acyl-carrier protein] <=> trans-Hexadec-2-enoyl-[acp] + H2O (R04544, EC 4.2.1.59). Catalysed by 3-hydroxyacyl-[acyl-carrier protein] dehydratase / trans-2-decenoyl-[acyl-carrier protein] isomerase: fabA; 3-hydroxyacyl-[acyl-carrier-protein] dehydratase: fabZ.
Step 28: trans-Hexadec-2-enoyl-[acp] <=> Hexadecanoyl-[acp]. Hexadecanoyl-[acp] + NAD+ <=> trans-Hexadec-2-enoyl-[acp] + NADH + H+ (R04969, EC 1.3.1.9). Catalysed by enoyl-[acyl-carrier protein] reductase / trans-2-enoyl-CoA reductase (NAD+): HZS52_11895.

beta-Oxidation (module M00087, complete in this genome)
Step 1: Palmitoyl-CoA <=> trans-Hexadec-2-enoyl-CoA. Palmitoyl-CoA + FAD <=> trans-Hexadec-2-enoyl-CoA + FADH2 (R01279, EC 1.3.8.7, 1.3.8.8). Catalysed by acyl-CoA dehydrogenase: HZS52_20720; long-chain-acyl-CoA dehydrogenase: HZS52_14155.
Step 2: trans-Hexadec-2-enoyl-CoA <=> (S)-3-Hydroxyhexadecanoyl-CoA. (S)-3-Hydroxyhexadecanoyl-CoA <=> trans-Hexadec-2-enoyl-CoA + H2O (R04738, EC 4.2.1.17). Catalysed by 3-hydroxyacyl-CoA dehydrogenase / enoyl-CoA hydratase / 3-hydroxybutyryl-CoA epimerase / enoyl-CoA isomerase: fadB (HZS52_14200).
Step 3: (S)-3-Hydroxyhexadecanoyl-CoA <=> 3-Oxopalmitoyl-CoA. (S)-3-Hydroxyhexadecanoyl-CoA + NAD+ <=> 3-Oxopalmitoyl-CoA + NADH + H+ (R04737, EC 1.1.1.35). Catalysed by 3-hydroxyacyl-CoA dehydrogenase / enoyl-CoA hydratase / 3-hydroxybutyryl-CoA epimerase / enoyl-CoA isomerase: fadB; 3-hydroxyacyl-CoA dehydrogenase: HZS52_08255, HZS52_16365.
Step 4: 3-Oxopalmitoyl-CoA <=> Tetradecanoyl-CoA + Acetyl-CoA. Tetradecanoyl-CoA + Acetyl-CoA <=> CoA + 3-Oxopalmitoyl-CoA (R03991, EC 2.3.1.16). Catalysed by acetyl-CoA acyltransferase: pcaF (HZS52_08260), fadA (HZS52_14205).
Step 5: Tetradecanoyl-CoA <=> trans-Tetradec-2-enoyl-CoA. Tetradecanoyl-CoA + FAD <=> trans-Tetradec-2-enoyl-CoA + FADH2 (R03990, EC 1.3.8.7, 1.3.8.8). Catalysed by acyl-CoA dehydrogenase: HZS52_20720; long-chain-acyl-CoA dehydrogenase: HZS52_14155.
Step 6: trans-Tetradec-2-enoyl-CoA <=> (S)-3-Hydroxytetradecanoyl-CoA. (S)-3-Hydroxytetradecanoyl-CoA <=> trans-Tetradec-2-enoyl-CoA + H2O (R04740, EC 4.2.1.17). Catalysed by 3-hydroxyacyl-CoA dehydrogenase / enoyl-CoA hydratase / 3-hydroxybutyryl-CoA epimerase / enoyl-CoA isomerase: fadB.
Step 7: (S)-3-Hydroxytetradecanoyl-CoA <=> 3-Oxotetradecanoyl-CoA. (S)-3-Hydroxytetradecanoyl-CoA + NAD+ <=> 3-Oxotetradecanoyl-CoA + NADH (R04739, EC 1.1.1.35). Catalysed by 3-hydroxyacyl-CoA dehydrogenase / enoyl-CoA hydratase / 3-hydroxybutyryl-CoA epimerase / enoyl-CoA isomerase: fadB; 3-hydroxyacyl-CoA dehydrogenase: HZS52_08255, HZS52_16365.
Step 8: 3-Oxotetradecanoyl-CoA <=> Lauroyl-CoA + Acetyl-CoA. Lauroyl-CoA + Acetyl-CoA <=> CoA + 3-Oxotetradecanoyl-CoA (R03858, EC 2.3.1.16). Catalysed by acetyl-CoA acyltransferase: pcaF, fadA.
Step 9: Lauroyl-CoA <=> 2-trans-Dodecenoyl-CoA. Lauroyl-CoA + FAD <=> 2-trans-Dodecenoyl-CoA + FADH2 (R03857, EC 1.3.8.7, 1.3.8.8). Catalysed by acyl-CoA dehydrogenase: HZS52_20720; long-chain-acyl-CoA dehydrogenase: HZS52_14155.
Step 10: 2-trans-Dodecenoyl-CoA <=> (S)-3-Hydroxydodecanoyl-CoA. (S)-3-Hydroxydodecanoyl-CoA <=> 2-trans-Dodecenoyl-CoA + H2O (R04170, EC 4.2.1.17). Catalysed by 3-hydroxyacyl-CoA dehydrogenase / enoyl-CoA hydratase / 3-hydroxybutyryl-CoA epimerase / enoyl-CoA isomerase: fadB.
Step 11: (S)-3-Hydroxydodecanoyl-CoA <=> 3-Oxododecanoyl-CoA. (S)-3-Hydroxydodecanoyl-CoA + NAD+ <=> 3-Oxododecanoyl-CoA + NADH + H+ (R04741, EC 1.1.1.35). Catalysed by 3-hydroxyacyl-CoA dehydrogenase / enoyl-CoA hydratase / 3-hydroxybutyryl-CoA epimerase / enoyl-CoA isomerase: fadB; 3-hydroxyacyl-CoA dehydrogenase: HZS52_08255, HZS52_16365.
Step 12: 3-Oxododecanoyl-CoA <=> Decanoyl-CoA + Acetyl-CoA. Decanoyl-CoA + Acetyl-CoA <=> CoA + 3-Oxododecanoyl-CoA (R04742, EC 2.3.1.16). Catalysed by acetyl-CoA acyltransferase: pcaF, fadA.
Step 13: Decanoyl-CoA <=> trans-Dec-2-enoyl-CoA. Decanoyl-CoA + FAD <=> trans-Dec-2-enoyl-CoA + FADH2 (R04754, EC 1.3.8.7, 1.3.8.8). Catalysed by acyl-CoA dehydrogenase: HZS52_20720; long-chain-acyl-CoA dehydrogenase: HZS52_14155.
Step 14: trans-Dec-2-enoyl-CoA <=> (S)-Hydroxydecanoyl-CoA. (S)-Hydroxydecanoyl-CoA <=> trans-Dec-2-enoyl-CoA + H2O (R04744, EC 4.2.1.17). Catalysed by 3-hydroxyacyl-CoA dehydrogenase / enoyl-CoA hydratase / 3-hydroxybutyryl-CoA epimerase / enoyl-CoA isomerase: fadB.
Step 15: (S)-Hydroxydecanoyl-CoA <=> 3-Oxodecanoyl-CoA. (S)-Hydroxydecanoyl-CoA + NAD+ <=> 3-Oxodecanoyl-CoA + NADH + H+ (R04743, EC 1.1.1.35). Catalysed by 3-hydroxyacyl-CoA dehydrogenase: HZS52_08255, HZS52_16365.
Step 16: 3-Oxodecanoyl-CoA <=> Octanoyl-CoA + Acetyl-CoA. Octanoyl-CoA + Acetyl-CoA <=> CoA + 3-Oxodecanoyl-CoA (R03778, EC 2.3.1.16). Catalysed by acetyl-CoA acyltransferase: pcaF, fadA.
Step 17: Octanoyl-CoA <=> trans-Oct-2-enoyl-CoA. Octanoyl-CoA + FAD <=> trans-Oct-2-enoyl-CoA + FADH2 (R03777, EC 1.3.8.7, 1.3.8.8). Catalysed by acyl-CoA dehydrogenase: HZS52_20720; long-chain-acyl-CoA dehydrogenase: HZS52_14155.
Step 18: trans-Oct-2-enoyl-CoA <=> (S)-3-Hydroxyoctanoyl-CoA. (S)-3-Hydroxyoctanoyl-CoA <=> trans-Oct-2-enoyl-CoA + H2O (R04746, EC 4.2.1.17). Catalysed by 3-hydroxyacyl-CoA dehydrogenase / enoyl-CoA hydratase / 3-hydroxybutyryl-CoA epimerase / enoyl-CoA isomerase: fadB.
Step 19: (S)-3-Hydroxyoctanoyl-CoA <=> 3-Oxooctanoyl-CoA. (S)-3-Hydroxyoctanoyl-CoA + NAD+ <=> 3-Oxooctanoyl-CoA + NADH + H+ (R04745, EC 1.1.1.35). Catalysed by 3-hydroxyacyl-CoA dehydrogenase / enoyl-CoA hydratase / 3-hydroxybutyryl-CoA epimerase / enoyl-CoA isomerase: fadB; 3-hydroxyacyl-CoA dehydrogenase: HZS52_08255, HZS52_16365.
Step 20: 3-Oxooctanoyl-CoA <=> Hexanoyl-CoA + Acetyl-CoA. Hexanoyl-CoA + Acetyl-CoA <=> CoA + 3-Oxooctanoyl-CoA (R04747, EC 2.3.1.16). Catalysed by acetyl-CoA acyltransferase: pcaF, fadA.
Step 21: Hexanoyl-CoA <=> trans-Hex-2-enoyl-CoA. Hexanoyl-CoA + FAD <=> trans-Hex-2-enoyl-CoA + FADH2 (R04751, EC 1.3.8.7, 1.3.8.8). Catalysed by acyl-CoA dehydrogenase: HZS52_20720; long-chain-acyl-CoA dehydrogenase: HZS52_14155.
Step 22: trans-Hex-2-enoyl-CoA <=> (S)-Hydroxyhexanoyl-CoA. (S)-Hydroxyhexanoyl-CoA <=> trans-Hex-2-enoyl-CoA + H2O (R04749, EC 4.2.1.17). Catalysed by 3-hydroxyacyl-CoA dehydrogenase / enoyl-CoA hydratase / 3-hydroxybutyryl-CoA epimerase / enoyl-CoA isomerase: fadB.
Step 23: (S)-Hydroxyhexanoyl-CoA <=> 3-Oxohexanoyl-CoA. (S)-Hydroxyhexanoyl-CoA + NAD+ <=> 3-Oxohexanoyl-CoA + NADH + H+ (R04748, EC 1.1.1.35). Catalysed by 3-hydroxyacyl-CoA dehydrogenase / enoyl-CoA hydratase / 3-hydroxybutyryl-CoA epimerase / enoyl-CoA isomerase: fadB; 3-hydroxyacyl-CoA dehydrogenase: HZS52_08255, HZS52_16365.
Step 24: 3-Oxohexanoyl-CoA <=> Butanoyl-CoA + Acetyl-CoA. Acetyl-CoA + Butanoyl-CoA <=> CoA + 3-Oxohexanoyl-CoA (R01177, EC 2.3.1.16, 2.3.1.9). Catalysed by acetyl-CoA C-acetyltransferase: HZS52_02435, HZS52_14060, bktB (HZS52_14160), HZS52_17615; acetyl-CoA acyltransferase: pcaF, fadA.
Step 25: Butanoyl-CoA <=> Crotonoyl-CoA. Butanoyl-CoA + FAD <=> FADH2 + Crotonoyl-CoA (R01175, EC 1.3.8.7). Catalysed by acyl-CoA dehydrogenase: HZS52_20720.
Step 26: Crotonoyl-CoA <=> (S)-3-Hydroxybutanoyl-CoA. (S)-3-Hydroxybutanoyl-CoA <=> Crotonoyl-CoA + H2O (R03026, EC 4.2.1.150, 4.2.1.17). Catalysed by short-chain-enoyl-CoA hydratase: HZS52_22270; 3-hydroxyacyl-CoA dehydrogenase / enoyl-CoA hydratase / 3-hydroxybutyryl-CoA epimerase / enoyl-CoA isomerase: fadB.
Step 27: (S)-3-Hydroxybutanoyl-CoA <=> Acetoacetyl-CoA. (S)-3-Hydroxybutanoyl-CoA + NAD+ <=> Acetoacetyl-CoA + NADH + H+ (R01975, EC 1.1.1.35). Catalysed by 3-hydroxyacyl-CoA dehydrogenase / enoyl-CoA hydratase / 3-hydroxybutyryl-CoA epimerase / enoyl-CoA isomerase: fadB; 3-hydroxyacyl-CoA dehydrogenase: HZS52_08255, HZS52_16365.
Step 28: Acetoacetyl-CoA <=> Acetyl-CoA. 2 Acetyl-CoA <=> CoA + Acetoacetyl-CoA (R00238, EC 2.3.1.16, 2.3.1.9). Catalysed by acetyl-CoA C-acetyltransferase: HZS52_02435, HZS52_14060, bktB, HZS52_17615; acetyl-CoA acyltransferase: pcaF, fadA.

Citrate cycle (TCA cycle, Krebs cycle) (module M00009, complete in this genome)
Step 1: Acetyl-CoA + Oxaloacetate <=> Citrate. Citrate + CoA <=> Acetyl-CoA + H2O + Oxaloacetate (R00351, EC 2.3.3.1, 2.3.3.5). Catalysed by citrate synthase: gltA (HZS52_21995); 2-methylcitrate synthase: prpC (HZS52_13810).
Step 2: Citrate <=> Isocitrate. Citrate <=> cis-Aconitate + H2O (R01325, EC 4.2.1.3). Catalysed by aconitate hydratase: acnA (HZS52_09590); aconitate hydratase 2 / 2-methylisocitrate dehydratase: acnB (HZS52_15905). Then: Isocitrate <=> cis-Aconitate + H2O (R01900, EC 4.2.1.3). Catalysed by aconitate hydratase: acnA; aconitate hydratase 2 / 2-methylisocitrate dehydratase: acnB. Alternatively: Citrate <=> Isocitrate (R01324, EC 4.2.1.3). Catalysed by aconitate hydratase: acnA; aconitate hydratase 2 / 2-methylisocitrate dehydratase: acnB.
Step 3: Isocitrate <=> 2-Oxoglutarate. Isocitrate + NADP+ <=> Oxalosuccinate + NADPH + H+ (R01899, EC 1.1.1.42). Catalysed by isocitrate dehydrogenase: HZS52_21725. Then: Oxalosuccinate <=> 2-Oxoglutarate + CO2 (R00268, EC 1.1.1.42). Catalysed by isocitrate dehydrogenase: HZS52_21725. Alternatively: Isocitrate + NADP+ <=> 2-Oxoglutarate + CO2 + NADPH + H+ (R00267, EC 1.1.1.42). Catalysed by isocitrate dehydrogenase: HZS52_21725. Alternatively: Isocitrate + NAD+ <=> 2-Oxoglutarate + CO2 + NADH + H+ (R00709, EC 1.1.1.41). Catalysed by isocitrate dehydrogenase (NAD+): HZS52_11035.
Step 4: 2-Oxoglutarate + Enzyme N6-(lipoyl)lysine => [Dihydrolipoyllysine-residue succinyltransferase] S-succinyldihydrolipoyllysine. 2-Oxoglutarate + Thiamin diphosphate <=> 3-Carboxy-1-hydroxypropyl-ThPP + CO2 (R00621, EC 1.2.4.2). Catalysed by 2-oxoglutarate dehydrogenase E1 component: HZS52_21970. Then: 3-Carboxy-1-hydroxypropyl-ThPP + Enzyme N6-(lipoyl)lysine <=> [Dihydrolipoyllysine-residue succinyltransferase] S-succinyldihydrolipoyllysine + Thiamin diphosphate (R03316, EC 1.2.4.2). Catalysed by 2-oxoglutarate dehydrogenase E1 component: HZS52_21970. Alternatively: 2-Oxoglutarate + Enzyme N6-(lipoyl)lysine <=> [Dihydrolipoyllysine-residue succinyltransferase] S-succinyldihydrolipoyllysine + CO2 (R01700, EC 1.2.4.2). Catalysed by 2-oxoglutarate dehydrogenase E1 component: HZS52_21970.
Step 5: [Dihydrolipoyllysine-residue succinyltransferase] S-succinyldihydrolipoyllysine => Succinyl-CoA + Enzyme N6-(dihydrolipoyl)lysine. Succinyl-CoA + Enzyme N6-(dihydrolipoyl)lysine <=> CoA + [Dihydrolipoyllysine-residue succinyltransferase] S-succinyldihydrolipoyllysine (R02570, EC 2.3.1.61). Catalysed by 2-oxoglutarate dehydrogenase E2 component (dihydrolipoamide succinyltransferase): odhB (HZS52_21965).
Step 6: Enzyme N6-(dihydrolipoyl)lysine <=> Enzyme N6-(lipoyl)lysine. Enzyme N6-(dihydrolipoyl)lysine + NAD+ <=> Enzyme N6-(lipoyl)lysine + NADH + H+ (R07618, EC 1.8.1.4). Catalysed by dihydrolipoyl dehydrogenase: lpdA (HZS52_21960).
Step 7: Succinyl-CoA <=> Succinate. ATP + Succinate + CoA <=> ADP + Orthophosphate + Succinyl-CoA (R00405, EC 6.2.1.5). Catalysed by succinyl-CoA synthetase alpha subunit: sucD (HZS52_21950); succinyl-CoA synthetase beta subunit: sucC (HZS52_21955).
Step 8: Succinate <=> Fumarate. Quinone + Succinate <=> Hydroquinone + Fumarate (R02164, EC 1.3.5.1). Catalysed by succinate dehydrogenase flavoprotein subunit: HZS52_21980; succinate dehydrogenase iron-sulfur subunit: HZS52_21975; succinate dehydrogenase cytochrome b subunit: sdhC (HZS52_21990); succinate dehydrogenase membrane anchor subunit: sdhD (HZS52_21985).
Step 9: Fumarate <=> (S)-Malate. (S)-Malate <=> Fumarate + H2O (R01082, EC 4.2.1.2). Catalysed by fumarate hydratase, class I: HZS52_17045; fumarate hydratase, class II: HZS52_15750.
Step 10: (S)-Malate <=> Oxaloacetate. (S)-Malate + NAD+ <=> Oxaloacetate + NADH + H+ (R00342, EC 1.1.1.37). Catalysed by malate dehydrogenase: HZS52_20680.

Tetrahydrofolate biosynthesis, GTP => THF (module M00126, complete in this genome)
Step 1: GTP <=> Formamidopyrimidine nucleoside triphosphate. GTP + H2O <=> Formamidopyrimidine nucleoside triphosphate (R00428, EC 3.5.4.16). Catalysed by GTP cyclohydrolase IA: folE (HZS52_17965); GTP cyclohydrolase IB: HZS52_07310.
Step 2: Formamidopyrimidine nucleoside triphosphate <=> 2,5-Diaminopyrimidine nucleoside triphosphate. Formamidopyrimidine nucleoside triphosphate + H2O <=> 2,5-Diaminopyrimidine nucleoside triphosphate + Formate (R05046, EC 3.5.4.16). Catalysed by GTP cyclohydrolase IA: folE; GTP cyclohydrolase IB: HZS52_07310.
Step 3: 2,5-Diaminopyrimidine nucleoside triphosphate <=> 2,5-Diamino-6-(5'-triphosphoryl-3',4'-trihydroxy-2'-oxopentyl)-amino-4-oxopyrimidine (R05048, EC 3.5.4.16). Catalysed by GTP cyclohydrolase IA: folE; GTP cyclohydrolase IB: HZS52_07310.
Step 4: 2,5-Diamino-6-(5'-triphosphoryl-3',4'-trihydroxy-2'-oxopentyl)-amino-4-oxopyrimidine <=> 7,8-Dihydroneopterin 3'-triphosphate. 7,8-Dihydroneopterin 3'-triphosphate + H2O <=> 2,5-Diamino-6-(5'-triphosphoryl-3',4'-trihydroxy-2'-oxopentyl)-amino-4-oxopyrimidine (R04639, EC 3.5.4.16). Catalysed by GTP cyclohydrolase IA: folE; GTP cyclohydrolase IB: HZS52_07310.
Step 5: 7,8-Dihydroneopterin 3'-triphosphate <=> Dihydroneopterin phosphate. Reaction R04638.
Step 6: Dihydroneopterin phosphate <=> 7,8-Dihydroneopterin. Reaction R04621.
- Alternative to steps 5-6: 7,8-Dihydroneopterin 3'-triphosphate <=> 7,8-Dihydroneopterin. 7,8-Dihydroneopterin 3'-triphosphate + 3 H2O <=> 7,8-Dihydroneopterin + 3 Orthophosphate (R04620, EC 3.1.3.1). Catalysed by alkaline phosphatase D: HZS52_22675.
Step 7: 7,8-Dihydroneopterin <=> 6-(Hydroxymethyl)-7,8-dihydropterin. 7,8-Dihydroneopterin <=> Glycolaldehyde + 6-(Hydroxymethyl)-7,8-dihydropterin (R03504, EC 4.1.2.25). Catalysed by 7,8-dihydroneopterin aldolase/epimerase/oxygenase: HZS52_07680, folB (HZS52_11245).
Step 8: 6-(Hydroxymethyl)-7,8-dihydropterin <=> 6-Hydroxymethyl-7,8-dihydropterin diphosphate. ATP + 6-(Hydroxymethyl)-7,8-dihydropterin <=> AMP + 6-Hydroxymethyl-7,8-dihydropterin diphosphate (R03503, EC 2.7.6.3). Catalysed by 2-amino-4-hydroxy-6-hydroxymethyldihydropteridine diphosphokinase: folK (HZS52_02415), folK (HZS52_06170), folK (HZS52_11240).
Step 9: From the product of step 7: 6-(Hydroxymethyl)-7,8-dihydropterin <=> Dihydropteroate. 6-(Hydroxymethyl)-7,8-dihydropterin + 4-Aminobenzoate <=> Dihydropteroate + H2O (R03066, EC 2.5.1.15). Catalysed by dihydropteroate synthase: folP (HZS52_02535).
Step 10: From the product of step 8: 6-Hydroxymethyl-7,8-dihydropterin diphosphate <=> Dihydropteroate. 6-Hydroxymethyl-7,8-dihydropterin diphosphate + 4-Aminobenzoate <=> Diphosphate + Dihydropteroate (R03067, EC 2.5.1.15). Catalysed by dihydropteroate synthase: folP.
Step 11: Dihydropteroate <=> Dihydrofolate. ATP + Dihydropteroate + L-Glutamate <=> ADP + Orthophosphate + Dihydrofolate (R02237, EC 6.3.2.12, 6.3.2.17). Catalysed by dihydrofolate synthase / folylpolyglutamate synthase: folC (HZS52_15640).
Step 12: Dihydrofolate <=> Tetrahydrofolate. Tetrahydrofolate + NAD+ <=> Dihydrofolate + NADH + H+ (R00936, EC 1.5.1.3). Catalysed by dihydrofolate reductase: HZS52_20615. Alternatively: Tetrahydrofolate + NADP+ <=> Dihydrofolate + NADPH + H+ (R00939, EC 1.5.1.3). Catalysed by dihydrofolate reductase: HZS52_20615.

Valine/isoleucine biosynthesis, pyruvate => valine / 2-oxobutanoate => isoleucine (module M00019, complete in this genome)
Step 1: Pyruvate <=> (S)-2-Acetolactate. (S)-2-Acetolactate + CO2 <=> 2 Pyruvate (R00226, EC 2.2.1.6). Catalysed by acetolactate synthase I/II/III large subunit: HZS52_08940, HZS52_09655, HZS52_23225; acetolactate synthase I/III small subunit: ilvN (HZS52_09660).
Step 2: (S)-2-Acetolactate <=> 3-Hydroxy-3-methyl-2-oxobutanoic acid (R05071, EC 1.1.1.86). Catalysed by ketol-acid reductoisomerase: ilvC (HZS52_22490).
Step 3: 3-Hydroxy-3-methyl-2-oxobutanoic acid => (R)-2,3-Dihydroxy-3-methylbutanoate. (R)-2,3-Dihydroxy-3-methylbutanoate + NADP+ <=> 3-Hydroxy-3-methyl-2-oxobutanoic acid + NADPH + H+ (R04440, EC 1.1.1.86). Catalysed by ketol-acid reductoisomerase: ilvC.
- Alternative to steps 2-3: (S)-2-Acetolactate => (R)-2,3-Dihydroxy-3-methylbutanoate. (R)-2,3-Dihydroxy-3-methylbutanoate + NADP+ <=> (S)-2-Acetolactate + NADPH + H+ (R04439, EC 1.1.1.86). Catalysed by ketol-acid reductoisomerase: ilvC.
Step 4: (R)-2,3-Dihydroxy-3-methylbutanoate <=> 3-Methyl-2-oxobutanoic acid. (R)-2,3-Dihydroxy-3-methylbutanoate <=> 3-Methyl-2-oxobutanoic acid + H2O (R04441, EC 4.2.1.9). Catalysed by dihydroxy-acid dehydratase: ilvD (HZS52_12895), ilvD (HZS52_20835).
Step 5: 3-Methyl-2-oxobutanoic acid <=> L-Valine. L-Valine + 2-Oxoglutarate <=> 3-Methyl-2-oxobutanoic acid + L-Glutamate (R01214, EC 2.6.1.42). Catalysed by branched-chain amino acid aminotransferase: HZS52_00670, HZS52_01210, HZS52_02460.
Step 6: New starting compound: 2-Oxobutanoate <=> (S)-2-Aceto-2-hydroxybutanoate. Pyruvate + 2-Oxobutanoate <=> (S)-2-Aceto-2-hydroxybutanoate + CO2 (R08648, EC 2.2.1.6). Catalysed by acetolactate synthase I/II/III large subunit: HZS52_08940, HZS52_09655, HZS52_23225; acetolactate synthase I/III small subunit: ilvN.
Step 7: (S)-2-Aceto-2-hydroxybutanoate <=> (R)-3-Hydroxy-3-methyl-2-oxopentanoate (R05069, EC 1.1.1.86). Catalysed by ketol-acid reductoisomerase: ilvC.
Step 8: (R)-3-Hydroxy-3-methyl-2-oxopentanoate => (R)-2,3-Dihydroxy-3-methylpentanoate. (R)-2,3-Dihydroxy-3-methylpentanoate + NADP+ <=> (R)-3-Hydroxy-3-methyl-2-oxopentanoate + NADPH + H+ (R05068, EC 1.1.1.86). Catalysed by ketol-acid reductoisomerase: ilvC.
Step 9: (R)-2,3-Dihydroxy-3-methylpentanoate <=> (S)-3-Methyl-2-oxopentanoic acid. (R)-2,3-Dihydroxy-3-methylpentanoate <=> (S)-3-Methyl-2-oxopentanoic acid + H2O (R05070, EC 4.2.1.9). Catalysed by dihydroxy-acid dehydratase: ilvD.
Step 10: (S)-3-Methyl-2-oxopentanoic acid <=> L-Isoleucine. L-Isoleucine + 2-Oxoglutarate <=> (S)-3-Methyl-2-oxopentanoic acid + L-Glutamate (R02199, EC 2.6.1.42). Catalysed by branched-chain amino acid aminotransferase: HZS52_00670, HZS52_01210, HZS52_02460.

De novo purine biosynthesis, PRPP + glutamine => IMP (module M00048, complete in this genome)
Step 1: 5-Phospho-alpha-D-ribose 1-diphosphate + L-Glutamine <=> 5-Phosphoribosylamine. 5-Phosphoribosylamine + Diphosphate + L-Glutamate <=> L-Glutamine + 5-Phospho-alpha-D-ribose 1-diphosphate + H2O (R01072, EC 2.4.2.14). Catalysed by amidophosphoribosyltransferase: purF (HZS52_15655).
Step 2: 5-Phosphoribosylamine <=> 5'-Phosphoribosylglycinamide. ATP + 5-Phosphoribosylamine + Glycine <=> ADP + Orthophosphate + 5'-Phosphoribosylglycinamide (R04144, EC 6.3.4.13). Catalysed by phosphoribosylamine---glycine ligase: purD (HZS52_13250).
Step 3: 5'-Phosphoribosylglycinamide <=> 5'-Phosphoribosyl-N-formylglycinamide. 10-Formyltetrahydrofolate + 5'-Phosphoribosylglycinamide <=> Tetrahydrofolate + 5'-Phosphoribosyl-N-formylglycinamide (R04325, EC 2.1.2.2). Catalysed by phosphoribosylglycinamide formyltransferase 1: purN (HZS52_15725).
